One subsystem of GCF_009874055.1 (pascalaldo/bigg_models_data), a genome-scale metabolic model of an organism or community that the file does not name: 3 reactions and 2 genes.
The model file names no subsystems; reactions are grouped by the subsystem or pathway that their identifiers have in BiGG, VMH, KEGG or MetaCyc, so a group may be only a fragment of its pathway.

- L-Serine -> 2-aminoprop-2-enoate + H2O + H+ in the cytosol. SERDA, encoded by CLOINNGCF_009874055_01050.
- 2-aminoprop-2-enoate + H2O + H+ -> Ammonium + Pyruvate in the cytosol. APDH, no gene assigned.
- L-Serine <-> D-Serine in the cytosol. Serine racemase (EC 5.1.1.10, 5.1.1.18), encoded by CLOINNGCF_009874055_21260.

Subsystem: Glycine, serine and threonine metabolism